Path2Models BMID000000141366: Arginine and proline metabolism
Organism: Staphylococcus saprophyticus subsp. saprophyticus (strain ATCC 15305 / DSM 20229)
41 reactions and 29 genes.
The model assigns no subsystems; reactions are grouped by the KEGG pathway of their KEGG reaction, so a group may be only a fragment of its pathway. Arrows are two-way because the pipeline did not curate directions.

reaction | equation | compartment | EC | gene rule | PMID
MNXR32767_i: L-Glutamate:ammonia ligase (ADP-forming) | H(+) + L-glutamine zwitterion + ADP + phosphate <=> NH4(+) + ATP + L-glutamate | intracellular | 6.3.1.2 | glnA | -
MNXR32818_i: L-glutamate:NAD+ oxidoreductase (deaminating) | H2O + NAD(+) + L-glutamate <=> H(+) + NADH(2-) + NH4(+) + 2-oxoglutarate | intracellular | 1.4.1.2, 1.4.1.3, 1.4.1.4 | SSP_RS09130 or SSP_RS10865 or SSP_RS11510 or gltB | -
MNXR32762_i: L-Ornithine:2-oxo-acid aminotransferase | L-ornithinium(1+) + 2-oxoglutarate <=> L-glutamic 5-semialdehyde zwitterion + L-glutamate | intracellular | 2.6.1.13 | rocD or SSP_RS09135 | -
MNXR32297_i: L-Glutamate 5-semialdehyde:NAD+ oxidoreductase | H2O + L-glutamic 5-semialdehyde zwitterion + NAD(+) <=> 2 H(+) + NADH(2-) + L-glutamate | intracellular | 1.5.1.12 | pruA | -
MNXR32068_i: (S)-1-pyrroline-5-carboxylate:NAD+ oxidoreductase | 2 H2O + (S)-1-pyrroline-5-carboxylate + NAD(+) <=> H(+) + NADH(2-) + L-glutamate | intracellular | 1.5.1.-, 1.5.1.12 | pruA | -
MNXR32829_i: (S)-1-pyrroline-5-carboxylate:NADP+ oxidoreductase | 2 H2O + (S)-1-pyrroline-5-carboxylate + NADP(+) <=> H(+) + NADPH + L-glutamate | intracellular | 1.5.1.12 | pruA | -
MNXR30582_i: acetyl-CoA:L-glutamate N-acetyltransferase | H(+) + CoA + N-acetyl-L-glutamate(2-) <=> acetyl-CoA(4-) + L-glutamate | intracellular | 2.1.4.1, 2.3.1.1 | argJ | -
MNXR4515_i: acetyl-CoA:putrescine N-acetyltransferase | H(+) + N-acetylputrescinium + CoA <=> putrescine + acetyl-CoA(4-) | intracellular | 2.3.1.57 | SSP_RS05345 | -
MNXR558_i: Agmatine amidinohydrolase | H2O + agmatinium(2+) <=> urea + putrescine | intracellular | 3.5.3.11 | SSP_RS10870 | -
MNXR6538_i: N-Acetylputrescine acetylhydrolase | putrescine + acetate <=> N-acetylputrescinium + H2O | intracellular | 3.5.1.62 | SSP_RS05345 | -
MNXR5297_i: Urea amidohydrolase | 2 H(+) + urea + H2O <=> CO(2) + 2 NH4(+) | intracellular | 3.5.1.5 | ureC or SSP_RS01285 or SSP_RS01290 | -
MNXR3985_i: L-ornithine ammonia-lyase (cyclizing; L-proline-forming) | L-ornithinium(1+) <=> L-proline + NH4(+) | intracellular | 4.3.1.12 | SSP_RS10975 | -
MNXR32746_i: L-Glutamine amidohydrolase | H2O + L-glutamine zwitterion <=> NH4(+) + L-glutamate | intracellular | 1.4.1.13, 1.4.7.1, 3.5.1.2, 3.5.1.38, 4.3.3.6, 6.3.5.4, 6.3.5.5 | glnA | -
MNXR33559_i: N2-Acetyl-L-ornithine:L-glutamate N-acetyltransferase | L-ornithinium(1+) + N-acetyl-L-glutamate(2-) <=> N(2)-acetyl-L-ornithine zwitterion + L-glutamate | intracellular | 2.3.1.35 | argJ | -
MNXR437_i: N2-Acetyl-L-ornithine amidohydrolase | H2O + N(2)-acetyl-L-ornithine zwitterion <=> L-ornithinium(1+) + acetate | intracellular | 3.5.1.14, 3.5.1.16 | argJ | -
MNXR3940_i: Carbamoyl-phosphate:L-ornithine carbamoyltransferase | H(+) + L-citrulline zwitterion + phosphate <=> L-ornithinium(1+) + carbamoyl phosphate(2-) | intracellular | 2.1.3.3 | argF | -
MNXR780_i: L-Arginine amidinohydrolase | H2O + L-argininium(1+) <=> L-ornithinium(1+) + urea | intracellular | 3.5.3.1 | SSP_RS00620 or rocF | -
MNXR59766_i: L-erythro-4-hydroxyglutamate:2-oxoglutarate aminotransferase | 2-oxoglutarate + 4-hydroxy-L-glutamate(1-) <=> L-glutamate + D-4-hydroxy-2-oxoglutarate | intracellular | 2.6.1.1, 2.6.1.23 | dat | -
MNXR59767_i: D-Aspartate:2-oxoglutarate aminotransferase | 4-hydroxy-L-glutamate(1-) + oxaloacetate <=> D-4-hydroxy-2-oxoglutarate + D-aspartate(1-) | intracellular | 2.6.1.21 | dat | -
MNXR56317_i: D-4-Hydroxy-2-oxoglutarate glyoxylate-lyase | pyruvate + glyoxylate <=> D-4-hydroxy-2-oxoglutarate | intracellular | 4.1.1.3, 4.1.2.14, 4.1.3.16 | eda | -
MNXR33333_i: L-Glutamate:NADP+ oxidoreductase (deaminating) | H2O + NADP(+) + L-glutamate <=> H(+) + NH4(+) + 2-oxoglutarate + NADPH | intracellular | 1.4.1.13, 1.4.1.2, 1.4.1.3, 1.4.1.4 | SSP_RS09130 or SSP_RS10865 or SSP_RS11510 or gltB | -
MNXR777_i: L-Arginine iminohydrolase | H2O + L-argininium(1+) <=> NH4(+) + L-citrulline zwitterion | intracellular | 3.5.3.15, 3.5.3.6 | SSP_RS04350 | -
MNXR783_i: L-Citrulline:L-aspartate ligase (AMP-forming) | H(+) + diphosphate(3-) + AMP + (N(omega)-L-arginino)succinate(1-) <=> L-citrulline zwitterion + ATP + L-aspartate(1-) | intracellular | 6.3.4.5 | SSP_RS09115 | -
MNXR55775_i: N-(omega)-Hydroxyarginine,NADPH:oxygen oxidoreductase (nitric-oxide-forming) | H(+) + 2 H2O + 2 L-citrulline zwitterion + 2 nitric oxide + NADP(+) <=> 2 H(+) + 2 N(omega)-hydroxyarginine + 2 dioxygen + NADPH | intracellular | 1.14.13.165, 1.14.13.39 | SSP_RS04350 | -
MNXR55774_i: L-Arginine,NADPH:oxygen oxidoreductase (N-(omega)-hydroxyarginine-forming) | H(+) + dioxygen + NADPH + L-argininium(1+) <=> H(+) + N(omega)-hydroxyarginine + H2O + NADP(+) | intracellular | 1.14.13.165, 1.14.13.39 | SSP_RS04350 | -
MNXR571_i: N-acetyl-L-glutamate-5-semialdehyde:NADP+ 5-oxidoreductase (phosphrylating) | H(+) + N-acetyl-L-gamma-glutamyl phosphate(3-) + NADPH <=> 2-acetamido-5-oxopentanoate + NADP(+) + phosphate | intracellular | 1.2.1.38 | argC | -
MNXR55820_i: L-Proline:NADP+ 5-oxidoreductase | 2 H(+) + (S)-1-pyrroline-5-carboxylate + NADPH <=> L-proline + NADP(+) | intracellular | 1.5.1.2 | proC or SSP_RS05130 | -
MNXR3012_i: trans-4-Hydroxy-L-proline:NADP+ 5-oxidoreductase | H(+) + H(+) + NADPH + 1-pyrroline-3-hydroxy-5-carboxylate <=> NADP(+) + trans-4-hydroxy-L-proline zwitterion | intracellular | 1.5.1.12, 1.5.1.2 | proC | -
MNXR3011_i: trans-4-Hydroxy-L-proline:NAD+ 5-oxidoreductase | H(+) + H(+) + NADH(2-) + 1-pyrroline-3-hydroxy-5-carboxylate <=> NAD(+) + trans-4-hydroxy-L-proline zwitterion | intracellular | 1.5.1.12, 1.5.1.2 | proC | -
MNXR59472_i: trans-4-Hydroxy-L-proline:(acceptor) oxidoreductase | H(+) + FADH2 + 1-pyrroline-3-hydroxy-5-carboxylate <=> trans-4-hydroxy-L-proline zwitterion + FAD | intracellular | 1.5.-.-, 1.5.1.12, 1.5.99.8 | proC | -
MNXR4062_i: L-Proline:NAD+ 5-oxidoreductase | H(+) + H(+) + NADH(2-) + (S)-1-pyrroline-5-carboxylate <=> L-proline + NAD(+) | intracellular | 1.5.1.2, 1.5.99.8 | proC or SSP_RS05130 | -
MNXR26532_i: L-1-Pyrroline-3-hydroxy-5-carboxylate:NAD+ oxidoreductase | 2 H2O + NAD(+) + 1-pyrroline-3-hydroxy-5-carboxylate <=> H(+) + NADH(2-) + 4-hydroxy-L-glutamate(1-) | intracellular | 1.5.1.-, 1.5.1.12 | pruA | -
MNXR26535_i: L-1-Pyrroline-3-hydroxy-5-carboxylate:NADP+ oxidoreductase | 2 H2O + NADP(+) + 1-pyrroline-3-hydroxy-5-carboxylate <=> H(+) + 4-hydroxy-L-glutamate(1-) + NADPH | intracellular | 1.5.1.12 | pruA | -
MNXR54919_i: L-erythro-4-Hydroxyglutamate:NAD+ oxidoreductase | H2O + L-4-hydroxyglutamate semialdehyde + NAD(+) <=> 2 H(+) + NADH(2-) + 4-hydroxy-L-glutamate(1-) | intracellular | 1.5.1.12, 1.5.99.8 | pruA or SSP_RS05130 | -
MNXR337_i: 4-aminobutanal:NAD+ 1-oxidoreductase | H2O + 4-ammoniobutanal + NAD(+) <=> 2 H(+) + NADH(2-) + 4-aminobutanoate | intracellular | 1.2.1.-, 1.2.1.19, 1.2.1.3 | SSP_RS03765 or SSP_RS04320 | -
MNXR14923_i: 4-Aminobutyraldehyde:NAD+ oxidoreductase | H2O + 4-ammoniobutanal + NADP(+) <=> 2 H(+) + 4-aminobutanoate + NADPH | intracellular | 1.2.1.3 | SSP_RS03765 or SSP_RS04320 | -
MNXR3689_i: N4-Acetylaminobutanal:NAD+ oxidoreductase | 2 H(+) + NADH(2-) + 4-acetamidobutanoate <=> 4-acetamidobutanal + H2O + NAD(+) | intracellular | 1.2.1.3 | SSP_RS03765 or SSP_RS04320 | -
MNXR56693_i: L-proline:(acceptor) oxidoreductase | H(+) + AH2 + (S)-1-pyrroline-5-carboxylate <=> L-proline + an oxidized electron acceptor | intracellular | 1.5.99.8 | SSP_RS05130 or proC | -
MNXR7577_i: L-Arginine,NADPH:oxygen oxidoreductase (nitric-oxide-forming) | 4 H2O + 2 L-citrulline zwitterion + 2 nitric oxide + 3 NADP(+) <=> H(+) + 4 dioxygen + 3 NADPH + 2 L-argininium(1+) | intracellular | 1.14.13.165, 1.14.13.39 | SSP_RS04350 | -
MNXR782_i: 2-(Nomega-L-arginino)succinate arginine-lyase (fumarate-forming) | L-argininium(1+) + fumarate(2-) <=> (N(omega)-L-arginino)succinate(1-) | intracellular | 4.3.2.1 | argH | -
MNXR382_i: ATP:N-acetyl-L-glutamate 5-phosphotransferase | ATP + N-acetyl-L-glutamate(2-) <=> N-acetyl-L-gamma-glutamyl phosphate(3-) + ADP | intracellular | 2.7.2.8 | argB | -

Genes: ureC, SSP_RS01285, SSP_RS01290, SSP_RS09115, argH, SSP_RS09130, SSP_RS10865, SSP_RS11510, gltB, glnA, pruA, argF, SSP_RS00620, rocF, argJ, argB, argC, rocD, SSP_RS09135, proC, SSP_RS05130, dat, eda, SSP_RS04350, SSP_RS10870, SSP_RS03765, SSP_RS04320, SSP_RS05345, SSP_RS10975